Path2Models BMID000000140557: Lysine biosynthesis
Organism: Shewanella violacea (strain JCM 10179 / CIP 106290 / LMG 19151 / DSS12)
17 reactions and 30 genes.
The model assigns no subsystems; reactions are grouped by the KEGG pathway of their KEGG reaction, so a group may be only a fragment of its pathway. Arrows are two-way because the pipeline did not curate directions.

- ATP + L-aspartate(1-) <-> 4-phosphonato-L-aspartic acid(2-) + ADP in the intracellular. ATP:L-aspartate 4-phosphotransferase (EC 2.7.2.4), encoded by SVI_0975 or SVI_3595 or SVI_3739 or MetaCyc_GCRO_3732_MONOMER.
- H(+) + 4-phosphonato-L-aspartic acid(2-) + NADPH <-> L-aspartate 4-semialdehyde + NADP(+) + phosphate in the intracellular. L-Aspartate-4-semialdehyde:NADP+ oxidoreductase (phosphorylating) (EC 1.2.1.11), encoded by SVI_2879 or MetaCyc_GCRO_2981_MONOMER.
- H(+) + NADH(2-) + L-aspartate 4-semialdehyde <-> L-homoserine zwitterion + NAD(+) in the intracellular. L-Homoserine:NAD+ oxidoreductase (EC 1.1.1.3), encoded by SVI_0975 or SVI_3739.
- H(+) + L-aspartate 4-semialdehyde + NADPH <-> L-homoserine zwitterion + NADP(+) in the intracellular. L-homoserine:NADP+ oxidoreductase (EC 1.1.1.3), encoded by SVI_0975 or SVI_3739 or MetaCyc_GCRO_1002_MONOMER or MetaCyc_GCRO_3877_MONOMER.
- H(+) + NADPH + (S)-2,3-dihydrodipicolinate <-> (S)-2,3,4,5-tetrahydrodipicolinate(2-) + NADP(+) in the intracellular. 2,3,4,5-Tetrahydrodipicolinate:NADP+ oxidoreductase (EC 1.3.1.26), encoded by SVI_3307.
- H(+) + NADH(2-) + (S)-2,3-dihydrodipicolinate <-> (S)-2,3,4,5-tetrahydrodipicolinate(2-) + NAD(+) in the intracellular. 2,3,4,5-Tetrahydrodipicolinate:NAD+ oxidoreductase (EC 1.3.1.26), encoded by SVI_3307.
- H2O + L-saccharopine + NAD(+) <-> H(+) + NADH(2-) + 2-oxoglutarate + L-lysinium(1+) in the intracellular. N6-(L-1,3-Dicarboxypropyl)-L-lysine:NAD+ oxidoreductase (L-lysine-forming) (EC 1.5.1.7), encoded by SVI_3927.
- L-2-succinylamino-6-oxoheptanedioate(3-) + L-glutamate <-> N-(3-carboxylatopropionyl)-LL-2,6-diaminopimelate(2-) + 2-oxoglutarate in the intracellular. N-Succinyl-L-2,6-diaminoheptanedioate:2-oxoglutarate amino-transferase (EC 2.6.1.17), encoded by SVI_0497 or MetaCyc_GCRO_510_MONOMER.
- succinate(2-) + (2S,6S)-2,6-diaminopimelic acid dizwitterion <-> N-(3-carboxylatopropionyl)-LL-2,6-diaminopimelate(2-) + H2O in the intracellular. N-Succinyl-LL-2,6-diaminoheptanedioate amidohydrolase (EC 3.5.1.18), encoded by SVI_1933 or MetaCyc_GCRO_2002_MONOMER.
- H(+) + meso-2,6-diaminopimelic acid dizwitterion <-> CO(2) + L-lysinium(1+) in the intracellular. meso-2,6-diaminoheptanedioate carboxy-lyase (L-lysine-forming) (EC 4.1.1.20), encoded by SVI_3838 or MetaCyc_GCRO_3976_MONOMER.
- H2O + (S)-2,3,4,5-tetrahydrodipicolinate(2-) + succinyl-CoA(5-) <-> CoA + L-2-succinylamino-6-oxoheptanedioate(3-) in the intracellular. Succinyl-CoA:2,3,4,5-tetrahydropyridine-2,6-dicarboxylate N-succinyltransferase (EC 2.3.1.117), encoded by SVI_1229.
- H(+) + H2O + (S)-2,3,4,5-tetrahydrodipicolinate(2-) <-> (S)-2-amino-6-oxopimelate in the intracellular. R04336 (EC 3.5.99.-), no gene assigned.
- pyruvate + L-aspartate 4-semialdehyde <-> H(+) + H2O + (4S)-4-hydroxy-2,3,4,5-tetrahydro-(2S)-dipicolinate in the intracellular. L-aspartate-4-semialdehyde hydro-lyase [adding pyruvate and cyclizing; (2S,4S)-4-hydroxy-2,3,4,5-tetrahydrodipicolinate-forming] (EC 4.3.3.-, 4.3.3.7), encoded by SVI_1710 or SVI_1917 or SVI_2215 or MetaCyc_GCRO_1760_MONOMER or MetaCyc_GCRO_1986_MONOMER or MetaCyc_GCRO_2288_MONOMER.
- H(+) + UDP-N-acetylmuramoyl-L-alanyl-D-glutamyl-6-carboxy-L-lysyl-D-alanyl-D-alanine + ADP + phosphate <-> UDP-N-acetylmuramoyl-L-alanyl-D-gamma-glutamyl-meso-2,6-diaminoheptanedioate(4-) + ATP + D-alanyl-D-alanine in the intracellular. UDP-N-acetylmuramoyl-L-alanyl-D-glutamyl-meso-2,6-diaminoheptanedioate:D-alanyl-D-alanine ligase(ADP-forming) (EC 6.3.2.10, 6.3.2.15), encoded by SVI_4037 or MetaCyc_GCRO_4190_MONOMER.
- H(+) + UDP-N-acetylmuramoyl-L-alanyl-D-gamma-glutamyl-meso-2,6-diaminoheptanedioate(4-) + ADP + phosphate <-> ATP + meso-2,6-diaminopimelic acid dizwitterion + UDP-N-acetylmuramoyl-L-alanyl-D-glutamate(4-) in the intracellular. UDP-N-acetylmuramoyl-L-alanyl-D-glutamate:(L)-meso-2,6-diaminoheptanedioate gamma-ligase (ADP-forming) (EC 6.3.2.13), encoded by SVI_4038 or MetaCyc_GCRO_4191_MONOMER.
- (2S,6S)-2,6-diaminopimelic acid dizwitterion <-> meso-2,6-diaminopimelic acid dizwitterion in the intracellular. LL-2,6-Diaminoheptanedioate 2-epimerase (EC 5.1.1.7), encoded by SVI_3837 or MetaCyc_GCRO_3975_MONOMER.
- H2O + but-1-ene-1,2,4-tricarboxylate <-> (2R)-homocitrate in the intracellular. 2-Hydroxybutane-1,2,4-tricarboxylate hydro-lyase (EC 4.2.1.114, 4.2.1.36, 4.2.1.79), encoded by SVI_3079.